One subsystem of Path2Models BMID000000141582, a genome-scale metabolic model of Polaromonas naphthalenivorans (strain CJ2): 19 reactions and 40 genes.
The model assigns no subsystems; reactions are grouped by the KEGG pathway of their KEGG reaction, so a group may be only a fragment of its pathway. Arrows are two-way because the pipeline did not curate directions.

1. 6-phospho-D-gluconate:NADP+ 2-oxidoreductase (decarboxylating), EC 1.1.1.-, 1.1.1.44
   CO(2) + D-ribulose 5-phosphate(2-) + NADPH ⇌ 6-phosphonatooxy-D-gluconate + NADP(+)  (intracellular)
   Genes: Pnap_4501 or MetaCyc_GJ8X_4555_MONOMER or MetaCyc_GJ8X_608_MONOMER or MetaCyc_GJ8X_2199_MONOMER
   KEGG R01528

2. D-glucose-6-phosphate:NADP+ 1-oxidoreductase, EC 1.1.1.49
   H(+) + 6-O-phosphono-D-glucono-1,5-lactone + NADPH ⇌ NADP(+) + beta-D-glucose 6-phosphate(2-)  (intracellular)
   Genes: Pnap_0653 or Pnap_3694 or MetaCyc_GJ8X_660_MONOMER or MetaCyc_GJ8X_3749_MONOMER
   KEGG R00835, R02736

3. Isocitrate:NADP+ oxidoreductase (decarboxylating), EC 1.1.1.42
   CO(2) + 2-oxoglutarate + NADPH ⇌ NADP(+) + isocitrate(3-)  (intracellular)
   Genes: Pnap_1930 or Pnap_3680
   KEGG R00267

4. glutathione:NADP+ oxidoreductase, EC 1.6.4.2, 1.8.1.7
   H(+) + glutathione disulfide(2-) + NADPH ⇌ NADP(+) + 2 glutathione  (intracellular)
   Genes: Pnap_3544 or MetaCyc_GJ8X_3594_MONOMER
   KEGG R00115

5. glutathione:hydrogen-peroxide oxidoreductase, EC 1.11.1.9
   hydrogen peroxide + 2 glutathione ⇌ glutathione disulfide(2-) + 2 H2O  (intracellular)
   Genes: Pnap_0128 or Pnap_3912 or MetaCyc_GJ8X_128_MONOMER
   KEGG R00274

6. glutathione:lipid-hydroperoxide oxidoreductase, EC 1.11.1.12
   lipid + glutathione disulfide(2-) + 2 H2O ⇌ alkyl hydroperoxide + 2 glutathione  (intracellular)
   Genes: MetaCyc_GJ8X_128_MONOMER
   KEGG R03167

7. gamma-L-glutamyl-L-cysteine:glycine ligase (ADP-forming), EC 6.3.2.3
   H(+) + glutathione + ADP + phosphate ⇌ glycine + ATP + L-gamma-glutamyl-L-cysteinate(1-)  (intracellular)
   Genes: Pnap_3736 or MetaCyc_GJ8X_3791_MONOMER
   KEGG R00497

8. L-glutamate:L-cysteine gamma-ligase (ADP-forming), EC 6.3.2.2
   H(+) + L-gamma-glutamyl-L-cysteinate(1-) + ADP + phosphate ⇌ ATP + L-cysteine zwitterion + L-glutamate  (intracellular)
   Genes: Pnap_1308 or Pnap_3750 or MetaCyc_GJ8X_1327_MONOMER or MetaCyc_GJ8X_3805_MONOMER
   KEGG R00894

9. L-cysteinylglycine dipeptidase, EC 3.4.11.1, 3.4.11.2, 3.4.11.23, 3.4.13.-, 3.4.13.18, 3.4.13.3
   H2O + L-cysteinylglycine ⇌ glycine + L-cysteine zwitterion  (intracellular)
   Genes: Pnap_1068 or Pnap_2169 or MetaCyc_GJ8X_2203_MONOMER
   KEGG R00899

10. R04951, EC 3.4.11.1, 3.4.11.2, 3.4.11.23, 3.4.13.-
   H2O + R-S-Cysteinylglycine ⇌ S-alkyl-L-cysteine + glycine  (intracellular)
   Genes: Pnap_1068 or Pnap_2169
   KEGG R04951

11. (5-Glutamyl)-peptide:amino-acid 5-glutamyltransferase, EC 2.3.2.2
   H2O + R-S-Glutathione ⇌ H(+) + R-S-Cysteinylglycine + L-glutamate  (intracellular)
   Genes: Pnap_1607
   KEGG R03916

12. glutathione gamma-glutamylaminopeptidase, EC 2.3.2.2, 3.4.11.4, 3.4.19.13
   H2O + glutathione ⇌ L-cysteinylglycine + L-glutamate  (intracellular)
   Genes: Pnap_1607
   KEGG R00494

13. glutathione:L-amino-acid 5-glutamyltransferase, EC 2.3.2.2
   H(+) + an L-amino acid + glutathione ⇌ 5-L-glutamyl amino acid + L-cysteinylglycine  (intracellular)
   Genes: Pnap_1607 or MetaCyc_GJ8X_1627_MONOMER
   KEGG R01262

14. (5-L-Glutamyl)-L-amino-acid 5-glutamyltransferase (cyclizing), EC 2.3.2.4
   H(+) + an L-amino acid + 5-oxo-L-prolinate ⇌ 5-L-glutamyl amino acid  (intracellular)
   KEGG R03749

15. 5-oxo-L-proline amidohydrolase (ATP-hydrolysing), EC 3.5.2.9
   2 H2O + ATP + 5-oxo-L-prolinate ⇌ H(+) + ADP + L-glutamate + phosphate  (intracellular)
   Genes: Pnap_1517 or MetaCyc_GJ8X_955_MONOMER or MetaCyc_GJ8X_1182_MONOMER or MetaCyc_GJ8X_1184_MONOMER or MetaCyc_GJ8X_1537_MONOMER
   KEGG R00251

16. RX:glutathione R-transferase, EC 2.5.1.18
   hexyl group + R-S-Glutathione ⇌ glutathione + RX  (intracellular)
   Genes: Pnap_2404 or Pnap_2477 or Pnap_2755 or Pnap_3467 or Pnap_3913 or Pnap_3984 or Pnap_4145 or Pnap_4581
   KEGG R03522

17. S-adenosylmethioninamine:spermidine 3-aminopropyltransferase, EC 2.5.1.16, 2.5.1.22
   H(+) + 5'-S-methyl-5'-thioadenosine + spermine(4+) ⇌ spermidine(3+) + S-adenosylmethioninaminium  (intracellular)
   Genes: Pnap_3670
   KEGG R02869

18. S-adenosylmethioninamine:putrescine 3-aminopropyltransferase, EC 2.5.1.16
   H(+) + spermidine(3+) + 5'-S-methyl-5'-thioadenosine ⇌ putrescine + S-adenosylmethioninaminium  (intracellular)
   Genes: Pnap_3670
   KEGG R01920

19. S-adenosylmethioninamine:cadaverine 3-aminopropyltransferase, EC 2.5.1.16
   H(+) + 5'-S-methyl-5'-thioadenosine + aminopropylcadaverine ⇌ S-adenosylmethioninaminium + cadaverine  (intracellular)
   Genes: Pnap_3670
   KEGG R08359

Genes: Pnap_4501, MetaCyc_GJ8X_4555_MONOMER, MetaCyc_GJ8X_608_MONOMER, MetaCyc_GJ8X_2199_MONOMER, Pnap_0653, Pnap_3694, MetaCyc_GJ8X_660_MONOMER, MetaCyc_GJ8X_3749_MONOMER, Pnap_3670, Pnap_1068, Pnap_2169, Pnap_1607, Pnap_0128, Pnap_3912, MetaCyc_GJ8X_128_MONOMER, Pnap_1930, Pnap_3680, Pnap_3736, MetaCyc_GJ8X_3791_MONOMER, Pnap_1308, Pnap_3750, MetaCyc_GJ8X_1327_MONOMER, MetaCyc_GJ8X_3805_MONOMER, MetaCyc_GJ8X_2203_MONOMER, Pnap_1517, MetaCyc_GJ8X_955_MONOMER, MetaCyc_GJ8X_1182_MONOMER, MetaCyc_GJ8X_1184_MONOMER, MetaCyc_GJ8X_1537_MONOMER, MetaCyc_GJ8X_1627_MONOMER, Pnap_2404, Pnap_2477, Pnap_2755, Pnap_3467, Pnap_3913, Pnap_3984, Pnap_4145, Pnap_4581, Pnap_3544, MetaCyc_GJ8X_3594_MONOMER

Subsystem: Glutathione metabolism